One subsystem of AGORA2 Staphylococcus aureus subsp aureus H29, a genome-scale metabolic model of Staphylococcus aureus subsp aureus H29, version 2.01: 8 reactions and 8 genes.

reaction | equation | compartment | EC | gene rule | PMID
L-alanine dehydrogenase | L-alanine + H2O + NAD+ -> H+ + NADH + Ammonium + Pyruvate | cytosol | 1.4.1.1 | 1258575.3.1606.peg or 1258575.3.1984.peg | -
Alanine Racemase | L-alanine <-> D-alanine | cytosol | 5.1.1.1 | 1258575.3.519.peg | -
D-alanine--D-alanine ligase (EC 6.3.2.4) | 2 D-alanine + ATP -> ADP + D-Alanyl-D-alanine + H+ + phosphate | cytosol | 6.3.2.4 | - | -
Argininosuccinate Lyase | N(omega)-(L-Arginino)succinate <-> L-arginine + Fumarate | cytosol | 4.3.2.1 | 1258575.3.2645_26.peg or 1258575.3.272_25.peg | -
Argininosuccinate Synthase | L-aspartate + ATP + L-citrulline -> AMP + N(omega)-(L-Arginino)succinate + H+ + Diphosphate | cytosol | 6.3.4.5 | 1258575.3.2646_23.peg | -
Asparagine Synthase (Glutamine-Hydrolysing) | L-aspartate + ATP + L-glutamine + H2O -> AMP + L-asparagine + L-glutamate + H+ + Diphosphate | cytosol | 6.3.5.4 | - | -
L-Asparagine Amidohydrolase / Cyanoamino Acid Metabolism / Nitrogen Metabolism Ec:3.5.1.1 Ec:3.5.1.38 | L-asparagine + H2O -> L-aspartate + Ammonium | cytosol | 3.5.1.38 | 1258575.3.2602_15.peg | -
Aspartate Transaminase | 2-Oxoglutarate + L-aspartate <-> L-glutamate + Oxaloacetate | cytosol | 2.6.1.1 | 1258575.3.243.peg | -

Subsystem: Alanine and aspartate metabolism